One subsystem of Path2Models BMID000000141868, a genome-scale metabolic model of Microlunatus phosphovorus (strain ATCC 700054 / DSM 10555 / JCM 9379 / NBRC 101784 / NCIMB 13414 / VKM Ac-1990 / NM-1): 34 reactions and 66 genes.
The model assigns no subsystems; reactions are grouped by the KEGG pathway of their KEGG reaction, so a group may be only a fragment of its pathway. Arrows are two-way because the pipeline did not curate directions.

- H2O + cis-aconitate(3-) <-> isocitrate(3-) in the intracellular. isocitrate hydro-lyase (cis-aconitate-forming) (EC 4.2.1.3), encoded by MLP_22650. KEGG R01900.
- isocitrate(3-) <-> succinate(2-) + glyoxylate in the intracellular. isocitrate glyoxylate-lyase (succinate-forming) (EC 4.1.3.1), encoded by MLP_45790. KEGG R00479.
- H2O + acetyl-CoA(4-) + glyoxylate <-> H(+) + CoA + (S)-malate in the intracellular. acetyl-CoA:glyoxylate C-acetyltransferase (thioester-hydrolysing, carboxymethyl-forming) (EC 2.3.3.9, 4.1.3.2), encoded by MLP_45780 or MetaCyc_GHBY_4608_MONOMER. KEGG R00472.
- H(+) + NADH(2-) + oxaloacetate <-> NAD(+) + (S)-malate in the intracellular. (S)-malate:NAD+ oxidoreductase (EC 1.1.1.299, 1.1.1.37, 1.1.1.38), encoded by MLP_12700 or MetaCyc_GHBY_1282_MONOMER. KEGG R00342.
- CoA + ATP + (S)-malate <-> (S)-malyl-CoA + ADP + phosphate in the intracellular. (S)-Malate:CoA ligase (ADP-forming) (EC 6.2.1.9), encoded by MetaCyc_GHBY_1262_MONOMER. KEGG R01256.
- acetyl-CoA(4-) + glyoxylate <-> (S)-malyl-CoA in the intracellular. (3S)-3-carboxy-3-hydroxypropanoyl-CoA glyoxylate-lyase (acetyl-CoA-forming) (EC 4.1.3.24), no gene assigned. KEGG R00473.
- formate + NAD(+) <-> NADH(2-) + CO(2) in the intracellular. Formate:NAD+ oxidoreductase (EC 1.2.1.2), encoded by MLP_05260 or MLP_05270 or MLP_19710 or MetaCyc_GHBY_529_MONOMER or MetaCyc_GHBY_1479_MONOMER or MetaCyc_GHBY_1985_MONOMER or MetaCyc_GHBY_1989_MONOMER. KEGG R00519.
- glycine + (6S)-5,6,7,8-tetrahydrofolate + NAD(+) <-> NADH(2-) + CO(2) + NH4(+) + (6R)-5,10-methylenetetrahydrofolate in the intracellular. glycine synthase (EC 1.4.4.2, 1.8.1.4, 2.1.2.10), encoded by MLP_23820 or MLP_42150 or MetaCyc_GHBY_2410_MONOMER. KEGG R01221.
- H(+) + CO(2) + ferrocytochrome b1 <-> formate + ferricytochrome b1 in the intracellular. Formate:ferricytochrome-b1 oxidoreductase (EC 1.2.2.1), encoded by MetaCyc_GHBY_529_MONOMER or MetaCyc_GHBY_1479_MONOMER or MetaCyc_GHBY_1985_MONOMER. KEGG R03146.
- H2O + 10-formyltetrahydrofolate(2-) <-> H(+) + formate + (6S)-5,6,7,8-tetrahydrofolate in the intracellular. 10-Formyltetrahydrofolate amidohydrolase (EC 3.5.1.10), encoded by MLP_04490 or MetaCyc_GHBY_451_MONOMER. KEGG R00944.
- (6R)-5,10-methylenetetrahydrofolate + H2O + glycine <-> L-serine + (6S)-5,6,7,8-tetrahydrofolate in the intracellular. 5,10-Methylenetetrahydrofolate:glycine hydroxymethyltransferase (EC 2.1.2.1), encoded by MLP_15910 or MLP_20750 or MLP_47200 or MLP_42150 or MetaCyc_GHBY_1603_MONOMER or MetaCyc_GHBY_2093_MONOMER or MetaCyc_GHBY_4748_MONOMER. KEGG R00945.
- L-serine + glyoxylate <-> glycine + 3-hydroxypyruvate in the intracellular. L-Serine:glyoxylate aminotransferase (EC 2.6.1.45), encoded by MLP_15910 or MLP_20750 or MLP_47200 or MetaCyc_GHBY_2221_MONOMER. KEGG R00588.
- 3-hydroxypyruvate <-> 2-hydroxy-3-oxopropanoate in the intracellular. hydroxypyruvate aldose-ketose-isomerase (EC 5.3.1.22), encoded by MLP_32140 or MLP_32690 or MetaCyc_GHBY_3235_MONOMER or MetaCyc_GHBY_3290_MONOMER. KEGG R01394.
- H(+) + NADH(2-) + 2-hydroxy-3-oxopropanoate <-> D-glycerate + NAD(+) in the intracellular. (R)-Glycerate:NAD+ oxidoreductase (EC 1.1.1.-, 1.1.1.60), encoded by MLP_13460 or MLP_32700. KEGG R01745.
- H(+) + 3-phospho-D-glycerate + ADP <-> D-glycerate + ATP in the intracellular. ATP:(R)-glycerate 3-phosphotransferase (EC 2.7.1.31), encoded by MLP_20470 or MetaCyc_GHBY_4233_MONOMER or MetaCyc_GHBY_2065_MONOMER. KEGG R01514.
- H(+) + 2-hydroxy-3-oxopropanoate + NADPH <-> D-glycerate + NADP(+) in the intracellular. (R)-Glycerate:NADP+ oxidoreductase (EC 1.1.1.60), encoded by MLP_13460 or MLP_32700 or MetaCyc_GHBY_3291_MONOMER. KEGG R01747.
- H(+) + 3-hydroxypyruvate + NADPH <-> D-glycerate + NADP(+) in the intracellular. D-Glycerate:NADP+ 2-oxidoreductase (EC 1.1.1.79, 1.1.1.81, 1.1.1.92), no gene assigned. KEGG R01392.
- H(+) + NADPH + glyoxylate <-> glycolate + NADP(+) in the intracellular. glycolate:NADP+ oxidoreductase (EC 1.1.1.26, 1.1.1.79), encoded by MLP_42390. KEGG R00465.
- hydrogen peroxide + glyoxylate <-> glycolate + dioxygen in the intracellular. Glycolate:oxygen 2-oxidoreductase (EC 1.1.3.-, 1.1.3.15), encoded by MLP_42390. KEGG R00475.
- H2O + 2-phosphonatoglycolate(3-) <-> glycolate + phosphate in the intracellular. 2-Phosphoglycolate phosphohydrolase (EC 3.1.3.18), encoded by MLP_31630. KEGG R01334.
- H(+) + NADH(2-) + glyoxylate <-> glycolate + NAD(+) in the intracellular. Glycolate:NAD+ oxidoreductase (EC 1.1.1.26, 1.1.1.29, 1.1.1.79), encoded by MLP_42390 or MetaCyc_GHBY_1396_MONOMER. KEGG R00717.
- AH2 + glyoxylate <-> glycolate + an oxidized electron acceptor in the intracellular. glycolate:acceptor 2-oxidoreductase (EC 1.1.99.14), encoded by MLP_42390. KEGG R00476.
- H(+) + NADH(2-) + 2-hydroxy-3-oxosuccinate(2-) <-> (2R,3S)-tartrate + NAD(+) in the intracellular. meso-tartrate:NAD+ oxidoreductase (EC 1.1.1.93, 1.3.1.7), encoded by MLP_32090. KEGG R02544, R02545.
- H(+) + NADH(2-) + 2-hydroxy-3-oxosuccinate(2-) <-> NAD(+) + L-tartrate in the intracellular. R06180 (EC 1.1.1.93), encoded by MLP_32090. KEGG R06180.
- 2 H(+) + 3-phospho-D-glycerate + 2-phosphonatoglycolate(3-) <-> D-ribulose 1,5-bisphosphate(4-) + dioxygen in the intracellular. D-Ribulose 1,5-bisphosphate oxygenase (EC 4.1.1.-, 4.1.1.39), encoded by MLP_19640 or MLP_16400 or MLP_16780 or MLP_28210 or MetaCyc_GHBY_1982_MONOMER. KEGG R03140.
- 2 H2O + dioxygen <-> 2 hydrogen peroxide in the intracellular. hydrogen-peroxide:hydrogen-peroxide oxidoreductase (EC 1.11.1.21, 1.11.1.6), encoded by MetaCyc_GHBY_825_MONOMER. KEGG R00009.
- H(+) + L-glutamine zwitterion + ADP + phosphate <-> NH4(+) + ATP + L-glutamate in the intracellular. L-Glutamate:ammonia ligase (ADP-forming) (EC 6.3.1.2), encoded by MLP_18440 or MLP_42440 or MLP_42620 or MetaCyc_GHBY_1859_MONOMER or MetaCyc_GHBY_4271_MONOMER or MetaCyc_GHBY_4289_MONOMER. KEGG R00253.
- pyruvate + glyoxylate <-> 4-hydroxy-2-oxoglutarate(2-) in the intracellular. 4-hydroxy-2-oxoglutarate glyoxylate-lyase (pyruvate-forming) (EC 4.1.1.3, 4.1.2.14, 4.1.3.16), encoded by MLP_24870. KEGG R00470.
- H2O + cis-aconitate(3-) <-> citrate in the intracellular. citrate hydro-lyase (cis-aconitate-forming) (EC 4.2.1.3, 4.2.1.4), encoded by MLP_22650 or MetaCyc_GHBY_2283_MONOMER. KEGG R01325.
- H2O + acetyl-CoA(4-) + oxaloacetate <-> H(+) + CoA + citrate in the intracellular. acetyl-CoA:oxaloacetate C-acetyltransferase (thioester-hydrolysing) (EC 2.3.3.1, 2.3.3.3, 4.1.3.7), encoded by MLP_11950 or MLP_20350 or MLP_29200 or MLP_52180 or MLP_10110 or MetaCyc_GHBY_1206_MONOMER. KEGG R00351.
- CoA + acetoacetyl-CoA(4-) <-> 2 acetyl-CoA(4-) in the intracellular. Acetyl-CoA:acetyl-CoA C-acetyltransferase (EC 2.3.1.16, 2.3.1.9), encoded by MLP_29370 or MLP_29950 or MLP_37050. KEGG R00238.
- succinyl-CoA(5-) <-> (R)-methylmalonyl-CoA(5-) in the intracellular. (R)-Methylmalonyl-CoA CoA-carbonylmutase (EC 5.4.99.2), encoded by MLP_12500 or MLP_29880. KEGG R00833.
- H(+) + (S)-methylmalonyl-CoA(5-) + ADP + phosphate <-> ATP + bicarbonate + propionyl-CoA(4-) in the intracellular. Propanoyl-CoA:carbon-dioxide ligase (ADP-forming) (EC 6.4.1.3), encoded by MLP_19900. KEGG R01859.
- H2O + crotonoyl-CoA(4-) <-> (R)-3-hydroxybutanoyl-CoA(4-) in the intracellular. (3R)-3-Hydroxybutanoyl-CoA hydro-lyase (EC 1.1.1.36, 4.2.1.55), no gene assigned. KEGG R03027.

Genes: MLP_22650, MetaCyc_GHBY_2283_MONOMER, MLP_11950, MLP_20350, MLP_29200, MLP_52180, MLP_10110, MetaCyc_GHBY_1206_MONOMER, MLP_12700, MetaCyc_GHBY_1282_MONOMER, MLP_29370, MLP_29950, MLP_37050, MLP_18440, MLP_42440, MLP_42620, MetaCyc_GHBY_1859_MONOMER, MetaCyc_GHBY_4271_MONOMER, MetaCyc_GHBY_4289_MONOMER, MLP_20470, MetaCyc_GHBY_4233_MONOMER, MetaCyc_GHBY_2065_MONOMER, MLP_15910, MLP_20750, MLP_47200, MLP_42150, MetaCyc_GHBY_1603_MONOMER, MetaCyc_GHBY_2093_MONOMER, MetaCyc_GHBY_4748_MONOMER, MLP_12500, MLP_29880, MLP_19900, MLP_45780, MetaCyc_GHBY_4608_MONOMER, MLP_32140, MLP_32690, MetaCyc_GHBY_3235_MONOMER, MetaCyc_GHBY_3290_MONOMER, MLP_24870, MLP_45790, MLP_04490, MetaCyc_GHBY_451_MONOMER, MLP_42390, MLP_05260, MLP_05270, MLP_19710, MetaCyc_GHBY_529_MONOMER, MetaCyc_GHBY_1479_MONOMER, MetaCyc_GHBY_1985_MONOMER, MetaCyc_GHBY_1989_MONOMER, MLP_13460, MLP_32700, MetaCyc_GHBY_3291_MONOMER, MLP_32090, MLP_19640, MLP_16400, MLP_16780, MLP_28210, MetaCyc_GHBY_1982_MONOMER, MLP_31630, MLP_23820, MetaCyc_GHBY_2410_MONOMER, MetaCyc_GHBY_1396_MONOMER, MetaCyc_GHBY_2221_MONOMER, MetaCyc_GHBY_825_MONOMER, MetaCyc_GHBY_1262_MONOMER

Subsystem: Glyoxylate and dicarboxylate metabolism